SRR9206254.asm1 (Gibbons-Lab/2021_microbiome_course_data): Transport, extracellular
Organism: an organism or community that the file does not name
65 reactions and 80 genes.
The model file names no subsystems; reactions are grouped by the subsystem or pathway that their identifiers have in BiGG, VMH, KEGG or MetaCyc, so a group may be only a fragment of its pathway.

- L Arabinitol [extracellular space] ⇌ L Arabinitol [cytosol]. L arabinitol transport via passive diffusion, no gene assigned.
- 4-Aminobutanoate [extracellular space] + H+ [extracellular space] → 4-Aminobutanoate [cytosol] + H+ [cytosol]. 4 aminobutyrate reversible transport in via proton symport, encoded by k141_103_20.
- Acetaldehyde [extracellular space] ⇌ Acetaldehyde [cytosol]. Acetaldehyde reversible transport, spontaneous (no gene).
- N-Acetyl-D-mannosamine [extracellular space] + Phosphoenolpyruvate [cytosol] → N-Acetyl-D-mannosamine 6-phosphate [cytosol] + Pyruvate [cytosol]. N-acetyl-D-mannosamine transport via PTS, encoded by k141_700_2 or (k141_955_2 and k141_955_3).
- N-Acetylneuraminate [extracellular space] + H+ [extracellular space] → N-Acetylneuraminate [cytosol] + H+ [cytosol]. N-acetylneuraminate proton symport, encoded by k141_242_2.
- L-Alanine [extracellular space] + H+ [extracellular space] → L-Alanine [cytosol] + H+ [cytosol]. L alanine reversible transport via proton symport, encoded by k141_275_11 or k141_675_13.
- L-Alanine [extracellular space] + Sodium [extracellular space] → L-Alanine [cytosol] + Sodium [cytosol]. Alanine-Sodium symporter, encoded by k141_216_8 or k141_275_11 or k141_675_13 or k141_987_18.
- L-Arginine [extracellular space] + H+ [extracellular space] → L-Arginine [cytosol] + H+ [cytosol]. L arganine reversible transport via proton symport, encoded by k141_216_8 or k141_334_13.
- L-Arginine [extracellular space] ⇌ L-Arginine [cytosol]. ARGtiDF, encoded by k141_216_8.
- L-Asparagine [extracellular space] + Sodium [extracellular space] → L-Asparagine [cytosol] + Sodium [cytosol]. L-asparagine transport in via sodium symport, encoded by k141_987_18.
- Biotin [extracellular space] + H+ [extracellular space] → Biotin [cytosol] + H+ [cytosol]. Biotin uptake, encoded by k141_951_12.
- Benzoate [extracellular space] ⇌ Benzoate [cytosol]. Benzoate transport (diffusion), spontaneous (no gene).
- ATP [cytosol] + 2 Calcium [cytosol] + H2O [cytosol] → ADP [cytosol] + 2 Calcium [extracellular space] + H+ [extracellular space] + Phosphate [cytosol]. CAATPS, encoded by k141_461_2 or k141_645_24.
- Citrate [extracellular space] + H+ [extracellular space] → Citrate [cytosol] + H+ [cytosol]. Citrate reversible transport via symport, encoded by k141_445_4.
- Citrate [extracellular space] + Sodium [extracellular space] → Citrate [cytosol] + Sodium [cytosol]. Citrate transport via sodium symport, encoded by k141_622_1.
- CO2 [extracellular space] ⇌ CO2 [cytosol]. CO2 transporter via diffusion, spontaneous (no gene).
- L-Cysteine [extracellular space] + H+ [extracellular space] → L-Cysteine [cytosol] + H+ [cytosol]. L cysteine reversible transport via proton symport, encoded by k141_937_1.
- Cytidine [extracellular space] + Sodium [extracellular space] → Cytidine [cytosol] + Sodium [cytosol]. Cytidine transport in via sodium symport, encoded by k141_126_2.
- Deoxyadenosine [extracellular space] + H+ [extracellular space] → Deoxyadenosine [cytosol] + H+ [cytosol]. Deoxyadenosine transport in via proton symport, encoded by k141_126_2.
- Deoxycytidine [extracellular space] + H+ [extracellular space] → Deoxycytidine [cytosol] + H+ [cytosol]. Deoxycytidine transport in via proton symport, encoded by k141_126_2.
- Deoxyguanosine [extracellular space] + H+ [extracellular space] → Deoxyguanosine [cytosol] + H+ [cytosol]. Deoxyguanosine transport in via proton symport, encoded by k141_126_2.
- Deoxyinosine [extracellular space] + H+ [extracellular space] → Deoxyinosine [cytosol] + H+ [cytosol]. Deoxyinosine transport in via proton symport, encoded by k141_126_2.
- ATP [cytosol] + Deoxyribose [extracellular space] + H2O [cytosol] → ADP [cytosol] + Deoxyribose [cytosol] + H+ [cytosol] + Phosphate [cytosol]. Deoxyribose transport via ABC system, encoded by k141_42_2 or (k141_42_2 and k141_723_2 and k141_897_7).
- Deoxyuridine [extracellular space] + H+ [extracellular space] → Deoxyuridine [cytosol] + H+ [cytosol]. Deoxyuridine transport in via proton symport, encoded by k141_126_2.
- H+ [extracellular space] + D-Lactate [extracellular space] → H+ [cytosol] + D-Lactate [cytosol]. D lactate transport via proton symport, encoded by k141_714_31.
- Fe2+ [extracellular space] → Fe2+ [cytosol]. Iron  II  transport, encoded by k141_240_21 or k141_351_1 or k141_55_5 or k141_581_1 or k141_905_38 or k141_90_18.
- Formate [cytosol] → Formate [extracellular space]. Formate transport via diffusion, encoded by k141_951_14.
- D-Fructose [extracellular space] + Phosphoenolpyruvate [cytosol] → D-Fructose 6-phosphate [cytosol] + Pyruvate [cytosol]. Fructose transport via PEP:Pyr PTS (f6p generating), encoded by k141_336_2 or (k141_328_2 and k141_844_5) or (k141_336_2 and k141_902_8) or (k141_766_22 and k141_766_23) or (k141_244_10 and k141_348_4 and k141_348_5) or (k141_348_4 and k141_348_5 and k141_348_6 and k141_348_7) or (k141_348_4 and k141_348_5 and k141_519_1 and k141_519_2) or (k141_348_5 and k141_348_7 and k141_902_6 and k141_902_8).
- Glycolaldehyde [extracellular space] ⇌ Glycolaldehyde [cytosol]. Glycoaldehydye reversible transport, no gene assigned.
- D-Glucose [extracellular space] + H+ [extracellular space] → D-Glucose [cytosol] + H+ [cytosol]. D-glucose transport in via proton symport, encoded by k141_490_17 or k141_987_64.
- D-Glyceraldehyde [extracellular space] ⇌ D-Glyceraldehyde [cytosol]. Glyceraldehyde facilitated diffusion, encoded by k141_415_1.
- Glycolate [extracellular space] + H+ [extracellular space] → Glycolate [cytosol] + H+ [cytosol]. Glycolate transport via proton symport, reversible, encoded by k141_714_31.
- Glycerol [cytosol] ⇌ Glycerol [extracellular space]. Glycerol transport via channel, encoded by k141_415_1 or k141_908_45 or k141_951_5 or k141_95_1.
- Glycine [extracellular space] + H+ [extracellular space] → Glycine [cytosol] + H+ [cytosol]. Glycine reversible transport via proton symport, encoded by k141_125_8 or k141_275_11 or k141_675_13.
- Glycine [extracellular space] + Sodium [extracellular space] → Glycine [cytosol] + Sodium [cytosol]. Glycine transport via sodium symport, encoded by k141_987_18.
- Guanine [extracellular space] ⇌ Guanine [cytosol]. Guanine transport, encoded by k141_144_2.
- Guanine [extracellular space] + H+ [extracellular space] → Guanine [cytosol] + H+ [cytosol]. Guanine reversible transport via proton symport, encoded by k141_415_10 or k141_434_6.
- H2O [extracellular space] ⇌ H2O [cytosol]. H2O transport via diffusion, encoded by k141_415_1 or k141_490_17 or k141_908_45 or k141_93_82 or k141_95_1 (can also be spontaneous).
- H+ [extracellular space] + Hypoxanthine [extracellular space] → H+ [cytosol] + Hypoxanthine [cytosol]. Hypoxanthine reversible transport via proton symport, encoded by k141_415_10 or k141_434_6.
- H+ [extracellular space] + Potassium [extracellular space] → H+ [cytosol] + Potassium [cytosol]. Potassium reversible transport  via proton symport, encoded by k141_801_4 or (k141_74_2 and k141_874_2) or (k141_801_4 and k141_874_2).
- L-Lysine [extracellular space] ⇌ L-Lysine [cytosol]. LYStiDF, encoded by k141_216_8.
- H+ [extracellular space] + L-Lactate [extracellular space] → H+ [cytosol] + L-Lactate [cytosol]. L lactate reversible transport via proton symport, encoded by k141_714_31.
- ATP [cytosol] + H2O [cytosol] + Maltotetraose [extracellular space] → ADP [cytosol] + H+ [cytosol] + Maltotetraose [cytosol] + Phosphate [cytosol]. Maltotetraose transport via ABC system (EC 3.6.3), encoded by k141_242_2 and k141_579_2.
- H+ [extracellular space] + Maltose [extracellular space] → H+ [cytosol] + Maltose [cytosol]. Maltose transport in via proton symport, encoded by k141_242_2.
- H+ [extracellular space] + D-Mannose [extracellular space] → H+ [cytosol] + D-Mannose [cytosol]. D mannose transport in via proton symport, encoded by k141_213_15 or k141_242_2 or k141_490_96 or k141_855_1.
- Sodium [extracellular space] → Sodium [cytosol]. Sodium transport (uniport), encoded by k141_490_17 or k141_490_6.
- H+ [extracellular space] + Sodium [cytosol] → H+ [cytosol] + Sodium [extracellular space]. Sodium proton antiporter  HNA is 11, encoded by k141_148_2 or k141_424_3 or k141_471_16 or k141_677_12 or k141_693_10 or k141_738_41.
- Ammonium [extracellular space] ⇌ Ammonium [cytosol]. Ammonia reversible transport, encoded by k141_415_1 or k141_600_1 or k141_750_105 or k141_95_1.
- Nitric oxide [extracellular space] ⇌ Nitric oxide [cytosol]. NO transport (diffusion), no gene assigned.
- Octadecenoate (n-C18:1) [extracellular space] ⇌ Octadecenoate (n-C18:1) [cytosol]. Octadecenoate  n C181  transport in via uniport, no gene assigned.
- Protoheme [extracellular space] ⇌ Protoheme [cytosol]. Heme transport, no gene assigned.
- H+ [extracellular space] + Phosphate [extracellular space] → H+ [cytosol] + Phosphate [cytosol]. Phosphate reversible transport via symport, encoded by k141_437_43 or k141_647_63.
- H+ [extracellular space] + L-Proline [extracellular space] → H+ [cytosol] + L-Proline [cytosol]. L proline reversible transport via proton symport, encoded by k141_125_8 or k141_128_18.
- Sodium [extracellular space] + L-Proline [extracellular space] → Sodium [cytosol] + L-Proline [cytosol]. Na+/Proline-L symporter, encoded by k141_490_6.
- H+ [extracellular space] + Spermidine [cytosol] → H+ [cytosol] + Spermidine [extracellular space]. Spermidine transport in via proton antiport, encoded by k141_334_4.
- H+ [extracellular space] + Succinate [extracellular space] → H+ [cytosol] + Succinate [cytosol]. Succinate transport via proton symport, encoded by k141_782_17.
- H+ [extracellular space] + Sucrose [extracellular space] → H+ [cytosol] + Sucrose [cytosol]. Sucrose transport in via proton symport, encoded by k141_242_2.
- Sodium [extracellular space] + Thymidine [extracellular space] → Sodium [cytosol] + Thymidine [cytosol]. Thymidine transport in via sodium symport, encoded by k141_126_2.
- Thymine [extracellular space] ⇌ Thymine [cytosol]. Thymine reversible transport via facilated diffusion, encoded by k141_144_2.
- Uracil [extracellular space] ⇌ Uracil [cytosol]. Uracil transport via facilated diffusion, encoded by k141_144_2 or k141_880_76.
- Urea [extracellular space] ⇌ Urea [cytosol]. Urea transport via facilitate diffusion, encoded by k141_490_17 or k141_490_6 or k141_740_38 or k141_908_45 or k141_95_1.
- H+ [extracellular space] + Uridine [extracellular space] → H+ [cytosol] + Uridine [cytosol]. Uridine transport in via proton symport, encoded by k141_126_2.
- D-Xylose [extracellular space] ⇌ D-Xylose [cytosol]. D xylose reversible transport, encoded by k141_213_15 or k141_94_2 or (k141_244_10 and k141_244_11 and k141_244_12 and k141_902_8).
- Ornithine [extracellular space] ⇌ Ornithine [cytosol]. Ornithine transport via diffusion, encoded by k141_216_8.
- Ornithine [cytosol] + Putrescine [extracellular space] ⇌ Ornithine [extracellular space] + Putrescine [cytosol]. Putrescine/ornithine antiporter, encoded by k141_283_9.